Thiamine metabolism in Enterococcus faecalis D3
Subsystem of AGORA2 Enterococcus faecalis D3, a genome-scale metabolic model of Enterococcus faecalis D3, version 2.01. It holds 9 reactions and 10 genes.

1. tRNA uracil 4-sulfurtransferase (THII)
   Adenylyl-[ThiS protein] + S-sulfanylcysteine-[IscS protein] + Nicotinamide adenine dinucleotide phosphate - reduced <-> AMP + HS-[IscS protein] + Nicotinamide adenine dinucleotide phosphate + Thiocarboxy-[ThiS protein]  (cytosol)
   Genes: 1169288.3.2587_15.peg

2. thiazole phosphate synthesis (THZPSN)
   ATP + L-cysteine + 1-deoxy-D-xylulose 5-phosphate + L-tyrosine -> 4-Hydroxy-benzyl alcohol + 4-Methyl-5-(2-phosphoethyl)-thiazole + L-alanine + AMP + Carbon dioxide + Water + proton + Diphosphate  (cytosol)
   Genes: unknown genes and (WMG_RS15570 or WMG_RS14190)

3. thiamine-phosphate diphosphorylase (TMPPP), EC 2.5.1.3
   2-Methyl-4-amino-5-hydroxymethylpyrimidine diphosphate + 4-Methyl-5-(2-phosphoethyl)-thiazole + proton -> Diphosphate + Thiamin monophosphate  (cytosol)
   Genes: WMG_RS16565

4. Thiamine-phosphate diphosphorylase (TMPPP_1)
   2-Methyl-4-amino-5-hydroxymethylpyrimidine diphosphate + 4-Methyl-5-[2-(phosphonooxy)ethyl]-1,3-thiazole-2-carboxylate + 2 proton <-> Carbon dioxide + Diphosphate + Thiamin monophosphate  (cytosol)
   Genes: 1169288.3.2489_5.peg

5. Thiamin Pyrophosphokinase (Ec 2.7.6.2) (TMDPK)
   ATP + Thiamin -> AMP + proton + Thiamine diphosphate  (cytosol)
   Genes: WMG_RS18175

6. thiaminase (TMN), EC 3.5.99.2
   Water + Thiamin -> 4-Amino-5-hydroxymethyl-2-methylpyrimidine + 4-Methyl-5-(2-hydroxyethyl)-thiazole + proton  (cytosol)
   Genes: WMG_RS16520

7. hydroxymethylpyrimidine kinase (ATP) (HMPK1), EC 2.7.1.49
   4-Amino-5-hydroxymethyl-2-methylpyrimidine + ATP -> 4-Amino-2-methyl-5-phosphomethylpyrimidine + ADP + proton  (cytosol)
   Genes: WMG_RS16560

8. phosphomethylpyrimidine kinase (PMPK), EC 2.7.4.7
   4-Amino-2-methyl-5-phosphomethylpyrimidine + ATP -> 2-Methyl-4-amino-5-hydroxymethylpyrimidine diphosphate + ADP  (cytosol)
   Genes: 1169288.3.2488_18.peg

9. hydroxyethylthiazole kinase (HETZK), EC 2.7.1.50
   4-Methyl-5-(2-hydroxyethyl)-thiazole + ATP -> 4-Methyl-5-(2-phosphoethyl)-thiazole + ADP + proton  (cytosol)
   Genes: WMG_RS16570

Genes: WMG_RS16570, WMG_RS16560, 1169288.3.2488_18.peg, 1169288.3.2587_15.peg, WMG_RS15570, WMG_RS14190, WMG_RS18175, WMG_RS16520, WMG_RS16565, 1169288.3.2489_5.peg